One subsystem of AGORA2 Escherichia coli MS 196 1, a genome-scale metabolic model of Escherichia coli MS 196 1, version 2.01: 5 reactions and 2 genes.

1. GD1b synthase
   CMP-N-acetyl-beta-neuraminate(2-) + ganglioside GM1 <-> CMP + GD1b + H+  (cytosol)
   Genes: HMPREF9551_RS12140

2. GD2 synthase
   N-Acetyl-D-galactosaminyl-1,4-beta-N-acetylneuraminyl-2,3-alpha-D- galactosyl-1,4-beta-D-glucosylceramide + CMP-N-acetyl-beta-neuraminate(2-) <-> CMP + GD2 + H+  (cytosol)
   Genes: HMPREF9551_RS12140

3. GQ1 synthase
   CMP-N-acetyl-beta-neuraminate(2-) + GT1a <-> CMP + GQ1 + H+  (cytosol)
   Genes: HMPREF9551_RS12140

4. GT1b synthase
   CMP-N-acetyl-beta-neuraminate(2-) + N-acetylneuraminosyl-D-galactosyl-N-acetyl-D-galactosaminyl-(N-acetylneuraminosyl)-D-galactosyl-D-glucosylceramide dianion <-> CMP + GT1b + H+  (cytosol)
   Genes: HMPREF9551_RS12140

5. Sialidase, Cytosol (Neu2)
   GT1b + H2O -> N-acetylneuraminate + GD1b  (cytosol)
   Genes: WP_000871512.1

Genes: HMPREF9551_RS12140, WP_000871512.1

Subsystem: O-glycan degradation